A KEGG organism pathway
Organism: Carboxydothermus hydrogenoformans (Prokaryotes > Bacteria > Clostridia > Carboxydothermus)
The steps and any description are KEGG's general ones. This genome's genes are matched to them by orthology.

Reaction sequence 1:
1) D-Fructose 6-phosphate => D-Glucosamine 6-phosphate. L-Glutamine + D-Fructose 6-phosphate <=> L-Glutamate + D-Glucosamine 6-phosphate (R00768, EC 2.6.1.16). Catalysed by glutamine---fructose-6-phosphate transaminase (isomerizing): glmS (CHY_2010).
2) D-Glucosamine 6-phosphate => alpha-D-Glucosamine 1-phosphate. alpha-D-Glucosamine 1-phosphate <=> D-Glucosamine 6-phosphate (R02060, EC 5.4.2.10). Catalysed by phosphoglucosamine mutase: glmM (CHY_2012).
3) alpha-D-Glucosamine 1-phosphate => N-Acetyl-alpha-D-glucosamine 1-phosphate. Acetyl-CoA + alpha-D-Glucosamine 1-phosphate <=> CoA + N-Acetyl-alpha-D-glucosamine 1-phosphate (R05332, EC 2.3.1.157). Catalysed by bifunctional UDP-N-acetylglucosamine pyrophosphorylase / glucosamine-1-phosphate N-acetyltransferase: glmU (CHY_0192).
4) N-Acetyl-alpha-D-glucosamine 1-phosphate => UDP-N-acetyl-alpha-D-glucosamine. UTP + N-Acetyl-alpha-D-glucosamine 1-phosphate <=> Diphosphate + UDP-N-acetyl-alpha-D-glucosamine (R00416, EC 2.7.7.23). Catalysed by bifunctional UDP-N-acetylglucosamine pyrophosphorylase / glucosamine-1-phosphate N-acetyltransferase: glmU.
5) UDP-N-acetyl-alpha-D-glucosamine => UDP-N-acetyl-3-(1-carboxyvinyl)-D-glucosamine. Phosphoenolpyruvate + UDP-N-acetyl-alpha-D-glucosamine <=> UDP-N-acetyl-3-(1-carboxyvinyl)-D-glucosamine + Orthophosphate (R00660, EC 2.5.1.7). Catalysed by UDP-N-acetylglucosamine 1-carboxyvinyltransferase: murAB (CHY_2066), murA (CHY_2542).
6) UDP-N-acetyl-3-(1-carboxyvinyl)-D-glucosamine => UDP-N-acetylmuramate. UDP-N-acetylmuramate + NAD+ <=> UDP-N-acetyl-3-(1-carboxyvinyl)-D-glucosamine + NADH + H+ (R03191, EC 1.3.1.98). Catalysed by UDP-N-acetylmuramate dehydrogenase: murB (CHY_2067). Alternatively: UDP-N-acetylmuramate + NADP+ <=> UDP-N-acetyl-3-(1-carboxyvinyl)-D-glucosamine + NADPH + H+ (R03192, EC 1.3.1.98). Catalysed by UDP-N-acetylmuramate dehydrogenase: murB.

Reaction sequence 2:
1) D-Glucose 1-phosphate => dTDP-glucose. dTTP + D-Glucose 1-phosphate <=> Diphosphate + dTDP-glucose (R02328, EC 2.7.7.24). Catalysed by glucose-1-phosphate thymidylyltransferase: CHY_0976.
2) dTDP-glucose => dTDP-4-oxo-6-deoxy-D-glucose. dTDP-glucose <=> dTDP-4-oxo-6-deoxy-D-glucose + H2O (R06513, EC 4.2.1.46). Catalysed by dTDP-glucose 4,6-dehydratase: rfbB (CHY_0979).
3) dTDP-4-oxo-6-deoxy-D-glucose <=> dTDP-4-dehydro-beta-L-rhamnose (R06514, EC 5.1.3.13). Catalysed by dTDP-4-dehydrorhamnose 3,5-epimerase: rfbC (CHY_0977).
4) dTDP-4-dehydro-beta-L-rhamnose => dTDP-L-rhamnose. dTDP-L-rhamnose + NADP+ <=> dTDP-4-dehydro-beta-L-rhamnose + NADPH + H+ (R02777, EC 1.1.1.133). Catalysed by dTDP-4-dehydrorhamnose reductase: rfbD (CHY_0978).

Reaction sequence 3 (genes listed for only part of it):
1) alpha-D-Glucose => alpha-D-Glucose 6-phosphate. ATP + alpha-D-Glucose <=> ADP + alpha-D-Glucose 6-phosphate (R01786, EC 2.7.1.2). Catalysed by glucokinase: glcK (CHY_0270).
2) alpha-D-Glucose 6-phosphate => D-Glucose 1-phosphate. Reaction R00959. No gene is listed for this step.
3) D-Glucose 1-phosphate => UDP-glucose. UTP + D-Glucose 1-phosphate <=> Diphosphate + UDP-glucose (R00289, EC 2.7.7.9). Catalysed by UTP--glucose-1-phosphate uridylyltransferase: galU (CHY_2582).

Reaction sequence 4 (genes listed for only part of it):
1) UDP-N-acetyl-alpha-D-glucosamine => UDP-N-acetyl-2-amino-2-deoxy-D-glucuronate. Reaction R00421. No gene is listed for this step.
2) UDP-N-acetyl-2-amino-2-deoxy-D-glucuronate <=> UDP-N-acetyl-D-galactosaminuronic acid (R08706, EC 5.1.3.45). Catalysed by UDP-N-acetylglucosamine/UDP-N-acetyl-alpha-D-glucosaminouronate 4-epimerase: CHY_1057.
3) From the substrate of step 1: UDP-N-acetyl-alpha-D-glucosamine <=> UDP-N-acetyl-D-galactosamine (R00418, EC 5.1.3.7). Catalysed by UDP-N-acetylglucosamine/UDP-N-acetyl-alpha-D-glucosaminouronate 4-epimerase: CHY_1057.
4) UDP-N-acetyl-D-galactosamine => UDP-N-acetyl-D-galactosaminuronic acid. Reaction R06894. No gene is listed for this step.

Further reactions:
UDP-N-acetyl-alpha-D-glucosamine <=> UDP-N-acetyl-D-mannosamine (R00420, EC 5.1.3.14). Catalysed by UDP-N-acetylglucosamine 2-epimerase (non-hydrolysing): CHY_2554.
UDP-glucose <=> UDP-alpha-D-galactose (R00291, EC 5.1.3.2). Catalysed by UDP-glucose 4-epimerase: galE (CHY_0545).
alpha-D-Glucose 6-phosphate <=> D-Fructose 6-phosphate (R13199, EC 5.3.1.9). Catalysed by glucose-6-phosphate isomerase: pgi (CHY_0239).

The pathway described above: Biosynthesis of nucleotide sugars - Carboxydothermus hydrogenoformans
KEGG pathway chy01250
Class: Pathway map

Modules complete in this genome:
dTDP-L-Rha biosynthesis, Glc-1P => dTDP-L-Rha (M00793)
UDP-GlcNAc biosynthesis, prokaryotes, Fru-6P => UDP-GlcNAc (M00909)
UDP-MurNAc biosynthesis, Fru-6P => UDP-MurNAc (M00995)
